One subsystem of AGORA2 Campylobacter jejuni subsp jejuni LMG 9879, a genome-scale metabolic model of Campylobacter jejuni subsp jejuni LMG 9879, version 2.01: 215 reactions.

- 2-Demethylmenaquinone 8 [extracellular space] <-> 2-Demethylmenaquinone 8 [periplasm]. 2-Demethylmenaquinone 8 diffusion extracellular to periplasm, no gene assigned.
- 2-Demethylmenaquinone 8 [periplasm] + ATP [cytosol] + H2O [cytosol] -> 2-Demethylmenaquinone 8 [cytosol] + ADP [cytosol] + H+ [cytosol] + phosphate [cytosol]. 2-Demethylmenaquinone 8 uptake via ABC transporter, periplasmatic, no gene assigned.
- 7-Aminoclonazepam [extracellular space] <-> 7-Aminoclonazepam [periplasm]. 7-Aminoclonazepam diffusion extracellular to periplasm, no gene assigned.
- 7-Aminoclonazepam [periplasm] <-> 7-Aminoclonazepam [cytosol]. 7-Aminoclonazepam transport, reversible, hypothetical reaction, periplasmatic, no gene assigned.
- Acetate [extracellular space] <-> Acetate [periplasm]. acetate diffusion extracellular to periplasm, no gene assigned.
- Acetate [periplasm] <-> Acetate [cytosol]. acetate transporter, periplasmatic, no gene assigned.
- Adenine [extracellular space] <-> Adenine [periplasm]. Adenine diffusion extracellular to periplasm, no gene assigned.
- 2-Oxoglutarate [extracellular space] <-> 2-Oxoglutarate [periplasm]. 2-Oxoglutarate diffusion extracellular to periplasm, no gene assigned.
- 2-Oxoglutarate [periplasm] + H+ [periplasm] <-> 2-Oxoglutarate [cytosol] + H+ [cytosol]. 2-oxoglutarate reversible transport via symport, periplasmatic, no gene assigned.
- L-alanyl-L-aspartate [extracellular space] <-> L-alanyl-L-aspartate [periplasm]. L-alanyl-L-aspartate diffusion extracellular to periplasm, no gene assigned.
- L-alanyl-L-aspartate [periplasm] + ATP [cytosol] + H2O [cytosol] -> ADP [cytosol] + L-alanyl-L-aspartate [cytosol] + H+ [cytosol] + phosphate [cytosol]. L-alanyl-L-aspartate transport via ABC system, periplasmatic, no gene assigned.
- L-alanyl-L-glutamine [extracellular space] <-> L-alanyl-L-glutamine [periplasm]. L-alanyl-L-glutamine diffusion extracellular to periplasm, no gene assigned.
- L-alanyl-L-glutamine [periplasm] + ATP [cytosol] + H2O [cytosol] -> ADP [cytosol] + L-alanyl-L-glutamine [cytosol] + H+ [cytosol] + phosphate [cytosol]. L-alanyl-L-glutamine transport via ABC system, periplasmatic, no gene assigned.
- L-alanyl-L-glutamate [extracellular space] <-> L-alanyl-L-glutamate [periplasm]. L-alanyl-L-glutamate diffusion extracellular to periplasm, no gene assigned.
- L-alanyl-L-glutamate [periplasm] + ATP [cytosol] + H2O [cytosol] -> ADP [cytosol] + L-alanyl-L-glutamate [cytosol] + H+ [cytosol] + phosphate [cytosol]. L-alanyl-L-glutamate transport via ABC system, periplasmatic, no gene assigned.
- L-alanylglycine [extracellular space] <-> L-alanylglycine [periplasm]. L-alanylglycine diffusion extracellular to periplasm, no gene assigned.
- L-alanylglycine [periplasm] + ATP [cytosol] + H2O [cytosol] -> ADP [cytosol] + L-alanylglycine [cytosol] + H+ [cytosol] + phosphate [cytosol]. L-alanylglycine transport via ABC system, periplasmatic, no gene assigned.
- L-alanyl-L-histidine [extracellular space] <-> L-alanyl-L-histidine [periplasm]. L-alanyl-L-histidine diffusion extracellular to periplasm, no gene assigned.
- L-alanyl-L-histidine [periplasm] + ATP [cytosol] + H2O [cytosol] -> ADP [cytosol] + L-alanyl-L-histidine [cytosol] + H+ [cytosol] + phosphate [cytosol]. L-alanyl-L-histidine transport via ABC system, periplasmatic, no gene assigned.
- L-alanyl-L-leucine [extracellular space] <-> L-alanyl-L-leucine [periplasm]. L-alanyl-L-leucine diffusion extracellular to periplasm, no gene assigned.
- L-alanyl-L-leucine [periplasm] + ATP [cytosol] + H2O [cytosol] -> ADP [cytosol] + L-alanyl-L-leucine [cytosol] + H+ [cytosol] + phosphate [cytosol]. L-alanyl-L-leucine transport via ABC system, periplasmatic, no gene assigned.
- L-alanyl-L-threonine [extracellular space] <-> L-alanyl-L-threonine [periplasm]. L-alanyl-L-threonine diffusion extracellular to periplasm, no gene assigned.
- L-alanyl-L-threonine [periplasm] + ATP [cytosol] + H2O [cytosol] -> ADP [cytosol] + L-alanyl-L-threonine [cytosol] + H+ [cytosol] + phosphate [cytosol]. L-alanyl-L-threonine transport via ABC system, periplasmatic, no gene assigned.
- 7-Amino Nitrozepam [extracellular space] <-> 7-Amino Nitrozepam [periplasm]. 7-Amino Nitrozepam diffusion extracellular to periplasm, no gene assigned.
- 7-Amino Nitrozepam [periplasm] <-> 7-Amino Nitrozepam [cytosol]. 7-Amino Nitrozepam transport, reversible, hypothetical reaction, periplasmatic, no gene assigned.
- L-asparagine [extracellular space] <-> L-asparagine [periplasm]. L-asparagine diffusion extracellular to periplasm, no gene assigned.
- L-asparagine [periplasm] + H+ [periplasm] <-> L-asparagine [cytosol] + H+ [cytosol]. L-asparagine reversible transport via proton symport, periplasmatic, no gene assigned.
- arsenite [extracellular space] <-> arsenite [periplasm]. arsenite diffusion extracellular to periplasm, no gene assigned.
- arsenite [periplasm] <-> arsenite [cytosol]. arsenite transport via diffusion, periplasmatic, no gene assigned.
- arsenate [extracellular space] <-> arsenate [periplasm]. arsenate diffusion extracellular to periplasm, no gene assigned.
- arsenate [periplasm] <-> arsenate [cytosol]. Arsenate transport via permease, periplasmatic, no gene assigned.
- L-aspartate [extracellular space] <-> L-aspartate [periplasm]. L-aspartate diffusion extracellular to periplasm, no gene assigned.
- L-aspartate [periplasm] + 3 H+ [periplasm] -> L-aspartate [cytosol] + 3 H+ [cytosol]. L-asparate transport via proton symport (3 H), periplasmatic, no gene assigned.
- L-aspartate [periplasm] + H+ [periplasm] -> L-aspartate [cytosol] + H+ [cytosol]. L-aspartate transport in via proton symport, periplasmatic, no gene assigned.
- Benzamide [periplasm] + H+ [periplasm] <-> Benzamide [cytosol] + H+ [cytosol]. Benzamide transport via proton symport, periplasm, no gene assigned.
- benzoate [cytosol] -> benzoate [periplasm]. beta-glucuronidase reaction product export Benzoate, periplasmatic, no gene assigned.
- benzoate [extracellular space] <-> benzoate [periplasm]. benzoate diffusion extracellular to periplasm, no gene assigned.
- chenodeoxycholate [extracellular space] <-> chenodeoxycholate [periplasm]. chenodeoxycholate diffusion extracellular to periplasm, no gene assigned.
- calcium(2+) [extracellular space] <-> calcium(2+) [periplasm]. calcium(2+) diffusion extracellular to periplasm (EC 3.6.3.8), no gene assigned.
- calcium(2+) [periplasm] + H+ [cytosol] -> calcium(2+) [cytosol] + H+ [periplasm]. Calcium transport via proton antiport, irreversible, periplasmatic, no gene assigned.
- ATP [cytosol] + Cadmium [cytosol] + H2O [cytosol] -> ADP [cytosol] + Cadmium [periplasm] + H+ [cytosol] + phosphate [cytosol]. cadmium transport out via ABC system, periplasmatic, no gene assigned.
- Cadmium [cytosol] + H+ [periplasm] + potassium [periplasm] <-> Cadmium [periplasm] + H+ [cytosol] + potassium [cytosol]. cadmium transport out via antiport, reversible, periplasmatic, no gene assigned.
- Cadmium [extracellular space] <-> Cadmium [periplasm]. Cadmium diffusion extracellular to periplasm, no gene assigned.
- potassium [periplasm] <-> potassium [cytosol]. potassium transport via uniport reversible (facilitated diffusion), periplasmatic, no gene assigned.
- H+ [periplasm] + potassium [cytosol] -> H+ [cytosol] + potassium [periplasm]. potassium proton antiporter irreversible, periplasmatic, no gene assigned.
- potassium [extracellular space] <-> potassium [periplasm]. potassium diffusion extracellular to periplasm, no gene assigned.
- H+ [periplasm] + potassium [periplasm] + Zinc [cytosol] <-> H+ [cytosol] + potassium [cytosol] + Zinc [periplasm]. ZN2t4, periplasmatic, no gene assigned.
- Zinc [extracellular space] <-> Zinc [periplasm]. Zinc diffusion extracellular to periplasm, no gene assigned.
- ATP [cytosol] + H2O [cytosol] + Zinc [periplasm] -> ADP [cytosol] + H+ [cytosol] + phosphate [cytosol] + Zinc [cytosol]. zinc transport via ABC system, periplasmatic (EC 3.6.3.5), no gene assigned.
- L-cysteinylglycine [extracellular space] <-> L-cysteinylglycine [periplasm]. L-cysteinylglycine diffusion extracellular to periplasm, no gene assigned.
- ATP [cytosol] + L-cysteinylglycine [periplasm] + H2O [cytosol] -> ADP [cytosol] + L-cysteinylglycine [cytosol] + H+ [cytosol] + phosphate [cytosol]. L-cysteinylglycine transport via ABC system, periplasmatic, no gene assigned.
- Chloramphenicol [extracellular space] <-> Chloramphenicol [periplasm]. Chloramphenicol diffusion extracellular to periplasm, no gene assigned.
- Chloramphenicol [periplasm] <-> Chloramphenicol [cytosol]. Chloramphenicol transport, reversible, hypothetical reaction, periplasmatic, no gene assigned.
- Cholate [extracellular space] <-> Cholate [periplasm]. Cholate diffusion extracellular to periplasm, no gene assigned.
- Citrate [extracellular space] <-> Citrate [periplasm]. Citrate diffusion extracellular to periplasm, no gene assigned.
- Citrate [periplasm] + H+ [periplasm] -> Citrate [cytosol] + H+ [cytosol]. citrate transport in via proton symport, periplasmatic, no gene assigned.
- Chloride [extracellular space] <-> Chloride [periplasm]. Chloride diffusion extracellular to periplasm, no gene assigned.
- Chloride [periplasm] <-> Chloride [cytosol]. Major Facilitator(MFS) TCDB:2.A.1.14.6, periplasmatic, no gene assigned.
- CO2 [extracellular space] <-> CO2 [periplasm]. carbon dioxide diffusion extracellular to periplasm, no gene assigned.
- CO2 [periplasm] <-> CO2 [cytosol]. CO2 Transporter via Diffusion, periplasmatic, no gene assigned.
- Co2+ [extracellular space] <-> Co2+ [periplasm]. Co2+ diffusion extracellular to periplasm, no gene assigned.
- Co2+ [cytosol] <-> Co2+ [periplasm]. cobalt transport in/out via permease (no H+), periplasmatic, no gene assigned.
- Cu2+ [extracellular space] <-> Cu2+ [periplasm]. Cu2+ diffusion extracellular to periplasm, no gene assigned.
- ATP [cytosol] + Cu2+ [periplasm] + H2O [cytosol] -> ADP [cytosol] + Cu2+ [cytosol] + H+ [cytosol] + phosphate [cytosol]. Copper transport via ABC system, periplasmatic, no gene assigned.
- ATP [cytosol] + Cu2+ [cytosol] + H2O [cytosol] -> ADP [cytosol] + Cu2+ [periplasm] + H+ [cytosol] + phosphate [cytosol]. Copper export via ATPase, periplasmatic, no gene assigned.
- L-cysteine [extracellular space] <-> L-cysteine [periplasm]. L-cysteine diffusion extracellular to periplasm, no gene assigned.
- L-cysteine [periplasm] + H+ [periplasm] <-> L-cysteine [cytosol] + H+ [cytosol]. L-cysteine reversible transport via proton symport, periplasmatic, no gene assigned.
- Clonazepam [extracellular space] <-> Clonazepam [periplasm]. Clonazepam diffusion extracellular to periplasm, no gene assigned.
- Clonazepam [periplasm] <-> Clonazepam [cytosol]. Clonazepam transport, reversible, hypothetical reaction, periplasmatic, no gene assigned.
- deoxycholic acid [extracellular space] <-> deoxycholic acid [periplasm]. deoxycholic acid diffusion extracellular to periplasm, no gene assigned.
- laurate [extracellular space] <-> laurate [periplasm]. laurate diffusion extracellular to periplasm, no gene assigned.
- laurate [periplasm] <-> laurate [cytosol]. Fatty acid (dodecanoate) transport via facilitated irreversible diffusion, periplasmatic, no gene assigned.
- glycochenodeoxycholate [extracellular space] <-> glycochenodeoxycholate [periplasm]. glycochenodeoxycholate diffusion extracellular to periplasm, no gene assigned.
- Dimethyl sulfoxide [extracellular space] <-> Dimethyl sulfoxide [periplasm]. Dimethyl sulfoxide diffusion extracellular to periplasm, no gene assigned.
- Dimethyl sulfide [extracellular space] <-> Dimethyl sulfide [periplasm]. Dimethyl sulfide diffusion extracellular to periplasm, no gene assigned.
- Fe2+ [extracellular space] <-> Fe2+ [periplasm]. Fe2+ diffusion extracellular to periplasm, no gene assigned.
- ATP [cytosol] + Fe2+ [periplasm] + H2O [cytosol] -> ADP [cytosol] + Fe2+ [cytosol] + H+ [cytosol] + phosphate [cytosol]. iron (II) transport via ABC system, periplasmatic, no gene assigned.
- Fe3+ [extracellular space] <-> Fe3+ [periplasm]. Fe3+ diffusion extracellular to periplasm, no gene assigned.
- ATP [cytosol] + Fe3+ [periplasm] + H2O [cytosol] -> ADP [cytosol] + Fe3+ [cytosol] + H+ [cytosol] + phosphate [cytosol]. iron (III) transport via ABC system, periplasmatic (EC 3.6.3.30), no gene assigned.
- Ferrichrome [extracellular space] <-> Ferrichrome [periplasm]. Ferrichrome diffusion extracellular to periplasm, no gene assigned.
- ATP [cytosol] + Ferrichrome [periplasm] + H2O [cytosol] -> ADP [cytosol] + Ferrichrome [cytosol] + H+ [cytosol] + phosphate [cytosol]. Ferrichrome transport via ABC module, periplasmatic (EC 3.6.3.34), no gene assigned.
- Fumarate [extracellular space] <-> Fumarate [periplasm]. Fumarate diffusion extracellular to periplasm, no gene assigned.
- Fumarate [periplasm] + H+ [periplasm] <-> Fumarate [cytosol] + H+ [cytosol]. fumarate reversible transport via symport, periplasmatic, no gene assigned.
- D-Galactose [extracellular space] <-> D-Galactose [periplasm]. D-Galactose diffusion extracellular to periplasm, no gene assigned.
- D-Galactose [periplasm] + 2 H+ [periplasm] <-> D-Galactose [cytosol] + 2 H+ [cytosol]. D-Galactose Transport via Proton Symport, periplasmatic, no gene assigned.
- glycolaldehyde [extracellular space] <-> glycolaldehyde [periplasm]. glycolaldehyde diffusion extracellular to periplasm, no gene assigned.
- glycolaldehyde [periplasm] <-> glycolaldehyde [cytosol]. Glycoaldehydye reversible transport, periplasmatic, no gene assigned.
- glycocholate [extracellular space] <-> glycocholate [periplasm]. Glycocholate diffusion extracellular to periplasm, no gene assigned.
- D-glucose [extracellular space] <-> D-glucose [periplasm]. D-glucose diffusion extracellular to periplasm, no gene assigned.
- D-glucose [periplasm] + H+ [periplasm] -> D-glucose [cytosol] + H+ [cytosol]. D-glucose transport in via proton symport, periplasmatic, no gene assigned.
- L-glutamate [extracellular space] <-> L-glutamate [periplasm]. L-glutamate diffusion extracellular to periplasm, no gene assigned.
- L-glutamate [periplasm] + Sodium [periplasm] <-> L-glutamate [cytosol] + Sodium [cytosol]. Na+/glutamate symport (reversible), periplasmatic, no gene assigned.
- Glycyl-L-asparagine [extracellular space] <-> Glycyl-L-asparagine [periplasm]. Glycyl-L-asparagine diffusion extracellular to periplasm, no gene assigned.
- ATP [cytosol] + Glycyl-L-asparagine [periplasm] + H2O [cytosol] -> ADP [cytosol] + Glycyl-L-asparagine [cytosol] + H+ [cytosol] + phosphate [cytosol]. Glycyl-L-asparagine transport via ABC system, periplasmatic, no gene assigned.
- Glycyl-L-aspartate [extracellular space] <-> Glycyl-L-aspartate [periplasm]. Glycyl-L-aspartate diffusion extracellular to periplasm, no gene assigned.
- ATP [cytosol] + Glycyl-L-aspartate [periplasm] + H2O [cytosol] -> ADP [cytosol] + Glycyl-L-aspartate [cytosol] + H+ [cytosol] + phosphate [cytosol]. Glycyl-L-aspartate transport via ABC system, periplasmatic, no gene assigned.
- Glycerol 3-phosphate [extracellular space] <-> Glycerol 3-phosphate [periplasm]. Glycerol 3-phosphate diffusion extracellular to periplasm, no gene assigned.
- Glycerol 3-phosphate [periplasm] + H+ [periplasm] <-> Glycerol 3-phosphate [cytosol] + H+ [cytosol]. glycerol-3-phosphate transport in via proton symport, periplasmatic, no gene assigned.
- Gly-Cys [extracellular space] <-> Gly-Cys [periplasm]. Gly-Cys diffusion extracellular to periplasm, no gene assigned.
- ATP [cytosol] + Gly-Cys [periplasm] + H2O [cytosol] -> ADP [cytosol] + Gly-Cys [cytosol] + H+ [cytosol] + phosphate [cytosol]. Gly-Cys ABC transporter, periplasmatic, no gene assigned.
- Glycyl-L-glutamine [extracellular space] <-> Glycyl-L-glutamine [periplasm]. Glycyl-L-glutamine diffusion extracellular to periplasm, no gene assigned.
- ATP [cytosol] + Glycyl-L-glutamine [periplasm] + H2O [cytosol] -> ADP [cytosol] + Glycyl-L-glutamine [cytosol] + H+ [cytosol] + phosphate [cytosol]. Glycyl-L-glutamine transport via ABC system, periplasmatic, no gene assigned.
- Glycyl-L-glutamate [extracellular space] <-> Glycyl-L-glutamate [periplasm]. Glycyl-L-glutamate diffusion extracellular to periplasm, no gene assigned.
- ATP [cytosol] + Glycyl-L-glutamate [periplasm] + H2O [cytosol] -> ADP [cytosol] + Glycyl-L-glutamate [cytosol] + H+ [cytosol] + phosphate [cytosol]. Glycyl-L-glutamate transport via ABC system, periplasmatic, no gene assigned.
- Glycylleucine [extracellular space] <-> Glycylleucine [periplasm]. Glycylleucine diffusion extracellular to periplasm, no gene assigned.
- Glycylleucine [periplasm] + H+ [periplasm] -> Glycylleucine [cytosol] + H+ [cytosol]. Transport of Glycylleucine by the Apical Pept1 Amino Acid Transporters, periplasmatic, no gene assigned.
- Glycyl-L-methionine [extracellular space] <-> Glycyl-L-methionine [periplasm]. Glycyl-L-methionine diffusion extracellular to periplasm, no gene assigned.
- ATP [cytosol] + Glycyl-L-methionine [periplasm] + H2O [cytosol] -> ADP [cytosol] + Glycyl-L-methionine [cytosol] + H+ [cytosol] + phosphate [cytosol]. Glycyl-L-methionine transport via ABC system, periplasmatic, no gene assigned.
- Glycylphenylalanine [extracellular space] <-> Glycylphenylalanine [periplasm]. Glycylphenylalanine diffusion extracellular to periplasm, no gene assigned.
- ATP [cytosol] + Glycylphenylalanine [periplasm] + H2O [cytosol] -> ADP [cytosol] + Glycylphenylalanine [cytosol] + H+ [cytosol] + phosphate [cytosol]. Glycyl-L-phenylalanine transport via ABC system, periplasmatic, no gene assigned.
- Glycylproline [extracellular space] <-> Glycylproline [periplasm]. Glycylproline diffusion extracellular to periplasm, no gene assigned.
- ATP [cytosol] + Glycylproline [periplasm] + H2O [cytosol] -> ADP [cytosol] + Glycylproline [cytosol] + H+ [cytosol] + phosphate [cytosol]. Glycyl-L-proline transport via ABC system, periplasmatic, no gene assigned.
- Glycyl-L-tyrosine [extracellular space] <-> Glycyl-L-tyrosine [periplasm]. Glycyl-L-tyrosine diffusion extracellular to periplasm, no gene assigned.
- ATP [cytosol] + Glycyl-L-tyrosine [periplasm] + H2O [cytosol] -> ADP [cytosol] + Glycyl-L-tyrosine [cytosol] + H+ [cytosol] + phosphate [cytosol]. Glycyl-L-tyrosine transport via ABC system, periplasmatic, no gene assigned.
- Glycine [extracellular space] <-> Glycine [periplasm]. Glycine diffusion extracellular to periplasm, no gene assigned.
- H2O [extracellular space] <-> H2O [periplasm]. Water diffusion extracellular to periplasm, no gene assigned.
- H2O [periplasm] <-> H2O [cytosol]. H2O Transport via Diffusion, periplasmatic, no gene assigned.
- ATP [cytosol] + H2O [cytosol] + Hg2+ [cytosol] -> ADP [cytosol] + H+ [cytosol] + Hg2+ [periplasm] + phosphate [cytosol]. Mercury (Hg+2) ABC transporter, periplasmatic, no gene assigned.
- Hg2+ [extracellular space] <-> Hg2+ [periplasm]. Hg2+ diffusion extracellular to periplasm, no gene assigned.
- H+ [extracellular space] <-> H+ [periplasm]. proton diffusion extracellular to periplasm, no gene assigned.
- L-isoleucine [extracellular space] <-> L-isoleucine [periplasm]. L-isoleucine diffusion extracellular to periplasm, no gene assigned.
- ATP [cytosol] + H2O [cytosol] + L-isoleucine [periplasm] -> ADP [cytosol] + H+ [cytosol] + L-isoleucine [cytosol] + phosphate [cytosol]. L-isoleucine transport via ABC system, periplasmatic, no gene assigned.
- D-lactate [extracellular space] <-> D-lactate [periplasm]. D-lactate diffusion extracellular to periplasm, no gene assigned.
- H+ [periplasm] + D-lactate [periplasm] <-> H+ [cytosol] + D-lactate [cytosol]. D-Lactate Transport via Proton Symport, periplasmatic, no gene assigned.
- L-lactate [extracellular space] <-> L-lactate [periplasm]. L-lactate diffusion extracellular to periplasm, no gene assigned.
- H+ [periplasm] + L-lactate [periplasm] <-> H+ [cytosol] + L-lactate [cytosol]. L-Lactate Reversible Transport via Proton Symport, periplasmatic, no gene assigned.
- L-leucine [extracellular space] <-> L-leucine [periplasm]. L-leucine diffusion extracellular to periplasm, no gene assigned.
- ATP [cytosol] + H2O [cytosol] + L-leucine [periplasm] -> ADP [cytosol] + H+ [cytosol] + L-leucine [cytosol] + phosphate [cytosol]. L-leucine transport via ABC system, periplasmatic, no gene assigned.
- Glycodeoxycholic Acid [extracellular space] <-> Glycodeoxycholic Acid [periplasm]. Glycodeoxycholic Acid diffusion extracellular to periplasm, no gene assigned.
- L-malate [extracellular space] <-> L-malate [periplasm]. (S)-malate(2-) diffusion extracellular to periplasm, no gene assigned.
- L-malate [periplasm] + Sodium [periplasm] <-> L-malate [cytosol] + Sodium [cytosol]. na1[c]/malate symporter, periplasmatic, no gene assigned.
- H+ [periplasm] + L-malate [periplasm] <-> H+ [cytosol] + L-malate [cytosol]. L-malate reversible transport via proton symport, periplasmatic, no gene assigned.
- methanol [extracellular space] <-> methanol [periplasm]. methanol diffusion extracellular to periplasm, no gene assigned.
- methanol [periplasm] <-> methanol [cytosol]. Methanol Diffusion, periplasmatic, no gene assigned.
- L-methionyl-L-alanine [extracellular space] <-> L-methionyl-L-alanine [periplasm]. L-methionyl-L-alanine diffusion extracellular to periplasm, no gene assigned.
- ATP [cytosol] + H2O [cytosol] + L-methionyl-L-alanine [periplasm] -> ADP [cytosol] + H+ [cytosol] + L-methionyl-L-alanine [cytosol] + phosphate [cytosol]. L-methionyl-L-alanine transport via ABC system, periplasmatic, no gene assigned.
- L-methionine-R-sulfoxide [extracellular space] <-> L-methionine-R-sulfoxide [periplasm]. L-methionine-R-sulfoxide diffusion extracellular to periplasm, no gene assigned.
- ATP [cytosol] + H2O [cytosol] + L-methionine-R-sulfoxide [periplasm] -> ADP [cytosol] + H+ [cytosol] + L-methionine-R-sulfoxide [cytosol] + phosphate [cytosol]. L-methionine R-oxide transport via ABC system, periplasmatic, no gene assigned.
- L-Methionine Sulfoxide [extracellular space] <-> L-Methionine Sulfoxide [periplasm]. L-Methionine Sulfoxide diffusion extracellular to periplasm, no gene assigned.
- ATP [cytosol] + H2O [cytosol] + L-Methionine Sulfoxide [periplasm] -> ADP [cytosol] + H+ [cytosol] + L-Methionine Sulfoxide [cytosol] + phosphate [cytosol]. L-methionine S-oxide transport via ABC system, periplasmatic, no gene assigned.
- D-Methionine [extracellular space] <-> D-Methionine [periplasm]. D-Methionine diffusion extracellular to periplasm, no gene assigned.
- ATP [cytosol] + H2O [cytosol] + D-Methionine [periplasm] -> ADP [cytosol] + H+ [cytosol] + D-Methionine [cytosol] + phosphate [cytosol]. D-methionine transport via ABC system, periplasmatic, no gene assigned.
- L-methionine [extracellular space] <-> L-methionine [periplasm]. L-methionine diffusion extracellular to periplasm, no gene assigned.
- ATP [cytosol] + H2O [cytosol] + L-methionine [periplasm] -> ADP [cytosol] + H+ [cytosol] + L-methionine [cytosol] + phosphate [cytosol]. L-methionine transport via ABC system, periplasmatic, no gene assigned.
- magnesium [extracellular space] <-> magnesium [periplasm]. magnesium diffusion extracellular to periplasm, no gene assigned.
- ATP [cytosol] + H2O [cytosol] + magnesium [periplasm] -> ADP [cytosol] + H+ [cytosol] + magnesium [cytosol] + phosphate [cytosol]. magnesium transport via ABC system, periplasmatic, no gene assigned.
- magnesium [cytosol] <-> magnesium [periplasm]. magnesium transport in/out via permease (no H+), periplasmatic, no gene assigned.
- Menaquinone 8 [cytosol] <-> Menaquinone 8 [periplasm]. Menaquinone Secretion/ Uptake (Menaquinone 8), periplasmatic, no gene assigned.
- Menaquinone 8 [extracellular space] <-> Menaquinone 8 [periplasm]. Menaquinone 8 diffusion extracellular to periplasm, no gene assigned.
- Mn2+ [extracellular space] <-> Mn2+ [periplasm]. Mn2+ diffusion extracellular to periplasm, no gene assigned.
- H+ [periplasm] + Mn2+ [periplasm] -> H+ [cytosol] + Mn2+ [cytosol]. manganese transport in via proton symport, periplasmatic, no gene assigned.
- Sodium [extracellular space] <-> Sodium [periplasm]. Sodium diffusion extracellular to periplasm, no gene assigned.
- Nicotinate [extracellular space] <-> Nicotinate [periplasm]. Nicotinate diffusion extracellular to periplasm, no gene assigned.
- H+ [periplasm] + Sodium [cytosol] -> H+ [cytosol] + Sodium [periplasm]. sodium transport out via proton antiport, periplasmatic, no gene assigned.
- H+ [cytosol] + Nicotinamide [cytosol] <-> H+ [periplasm] + Nicotinamide [periplasm]. Nicotinamide transport by proton symport reversible, periplasmatic, no gene assigned.
- Nicotinamide [extracellular space] <-> Nicotinamide [periplasm]. Nicotinamide diffusion extracellular to periplasm, no gene assigned.
- Nitrosochloramphenicol [extracellular space] <-> Nitrosochloramphenicol [periplasm]. Nitrosochloramphenicol diffusion extracellular to periplasm, no gene assigned.
- Nitrosochloramphenicol [periplasm] <-> Nitrosochloramphenicol [cytosol]. Nitrosochloramphenicol transport, reversible, hypothetical reaction, periplasmatic, no gene assigned.
- Ammonium [periplasm] <-> Ammonium [cytosol]. Transport of Ammonium ion, periplasmatic, no gene assigned.
- Ammonium [extracellular space] <-> Ammonium [periplasm]. Ammonium diffusion extracellular to periplasm, no gene assigned.
- NMN [extracellular space] <-> NMN [periplasm]. NMN diffusion extracellular to periplasm, no gene assigned.
- Nitrite [extracellular space] <-> Nitrite [periplasm]. Nitrite diffusion extracellular to periplasm, no gene assigned.
- Nitrate [extracellular space] <-> Nitrate [periplasm]. Nitrate diffusion extracellular to periplasm, no gene assigned.
- Nitrazepam, Benzalin, Neozepam [extracellular space] <-> Nitrazepam, Benzalin, Neozepam [periplasm]. Nitrazepam, Benzalin, Neozepam diffusion extracellular to periplasm, no gene assigned.
- Nitrazepam, Benzalin, Neozepam [periplasm] <-> Nitrazepam, Benzalin, Neozepam [cytosol]. Nitrazepam transport, reversible, hypothetical reaction, periplasmatic, no gene assigned.
- O2 [periplasm] -> O2 [cytosol]. O2 transport in via diffusion, periplasmatic, no gene assigned.
- O2 [extracellular space] <-> O2 [periplasm]. O2 diffusion extracellular to periplasm, no gene assigned.
- oxalate(2-) [cytosol] -> oxalate(2-) [periplasm]. Oxalate secretion by diffusion, periplasmatic, no gene assigned.
- oxalate(2-) [extracellular space] <-> oxalate(2-) [periplasm]. oxalate(2-) diffusion extracellular to periplasm, no gene assigned.
- Lead [extracellular space] <-> Lead [periplasm]. Lead diffusion extracellular to periplasm, no gene assigned.
- ATP [cytosol] + H2O [cytosol] + Lead [cytosol] -> ADP [cytosol] + H+ [cytosol] + Lead [periplasm] + phosphate [cytosol]. Lead (Pb+2) ABC transporter, periplasmatic, no gene assigned.
- p-Cresol [extracellular space] <-> p-Cresol [periplasm]. p-Cresol diffusion extracellular to periplasm, no gene assigned.
- H+ [periplasm] + p-Cresol [periplasm] <-> H+ [cytosol] + p-Cresol [cytosol]. p-cresol transport via proton symport, periplasmatic, no gene assigned.
- Protoheme [extracellular space] <-> Protoheme [periplasm]. Protoheme diffusion extracellular to periplasm, no gene assigned.
- ATP [cytosol] + H2O [cytosol] + Protoheme [periplasm] -> ADP [cytosol] + H+ [cytosol] + Protoheme [cytosol] + phosphate [cytosol]. Heme transport via ABC system, periplasmatic, no gene assigned.
- Pimelate [extracellular space] <-> Pimelate [periplasm]. Pimelate diffusion extracellular to periplasm, no gene assigned.
- Pimelate [periplasm] <-> Pimelate [cytosol]. pimelate transport via diffusion, reversible, periplasmatic, no gene assigned.
- ATP [cytosol] + H2O [cytosol] + phosphate [periplasm] -> ADP [cytosol] + H+ [cytosol] + 2 phosphate [cytosol]. phosphate transport via ABC system, periplasmatic, no gene assigned.
- H+ [periplasm] + phosphate [periplasm] -> H+ [cytosol] + phosphate [cytosol]. PIt6b irreversible, periplasmatic, no gene assigned.
- 3 Sodium [periplasm] + phosphate [periplasm] -> 3 Sodium [cytosol] + phosphate [cytosol]. PIt7ir, periplasmatic, no gene assigned.
- phosphate [extracellular space] <-> phosphate [periplasm]. hydrogenphosphate diffusion extracellular to periplasm, no gene assigned.
- (R)-Pantothenate [extracellular space] <-> (R)-Pantothenate [periplasm]. (R)-Pantothenate diffusion extracellular to periplasm, no gene assigned.
- Sodium [periplasm] + (R)-Pantothenate [periplasm] -> Sodium [cytosol] + (R)-Pantothenate [cytosol]. Pantothenate sodium symporter, periplasmatic, no gene assigned.
- H+ [cytosol] + Diphosphate [cytosol] -> H+ [periplasm] + Diphosphate [periplasm]. Diphosphate export via proton symport, periplasmatic, no gene assigned.
- Diphosphate [extracellular space] <-> Diphosphate [periplasm]. Diphosphate diffusion extracellular to periplasm, no gene assigned.
- L-proline [extracellular space] <-> L-proline [periplasm]. L-proline diffusion extracellular to periplasm, no gene assigned.
- L-proline [periplasm] <-> L-proline [cytosol]. Transport of Proline via Pat4, periplasmatic, no gene assigned.
- H+ [periplasm] + L-proline [periplasm] -> H+ [cytosol] + L-proline [cytosol]. L proline transport in via proton symport, periplasmatic, no gene assigned.
- Sodium [periplasm] + L-proline [periplasm] -> Sodium [cytosol] + L-proline [cytosol]. Na+/Proline-L Symporter, periplasmatic, no gene assigned.
- Pyruvate [extracellular space] <-> Pyruvate [periplasm]. pyruvate diffusion extracellular to periplasm, no gene assigned.
- H+ [periplasm] + Pyruvate [periplasm] <-> H+ [cytosol] + Pyruvate [cytosol]. Transport of Pyruvate Reversible via Proton Symport, periplasmatic, no gene assigned.
- Riboflavin [extracellular space] <-> Riboflavin [periplasm]. Riboflavin diffusion extracellular to periplasm, no gene assigned.
- H+ [periplasm] + Riboflavin [periplasm] <-> H+ [cytosol] + Riboflavin [cytosol]. riboflavin transport in via proton symport reversible, periplasmatic, no gene assigned.
- L-serine [extracellular space] <-> L-serine [periplasm]. L-serine diffusion extracellular to periplasm, no gene assigned.
- H+ [periplasm] + L-serine [periplasm] -> H+ [cytosol] + L-serine [cytosol]. Major Facilitator (Mfs) Tcdb:2.A.18.8.1, periplasmatic, no gene assigned.
- L-serine [periplasm] <-> L-serine [cytosol]. Major Facilitator (Mfs) Tcdb:2.A.1.44.1, periplasmatic, no gene assigned.
- sulfate [extracellular space] <-> sulfate [periplasm]. sulfate diffusion extracellular to periplasm, no gene assigned.
- H+ [periplasm] + sulfate [periplasm] <-> H+ [cytosol] + sulfate [cytosol]. sulfate transport in via proton symport, periplasmatic, no gene assigned.
- Spermidine [extracellular space] <-> Spermidine [periplasm]. Spermidine diffusion extracellular to periplasm, no gene assigned.
- ATP [cytosol] + H2O [cytosol] + Spermidine [periplasm] -> ADP [cytosol] + H+ [cytosol] + phosphate [cytosol] + Spermidine [cytosol]. spermidine transport via ABC system, periplasmatic (EC 3.6.3.31), no gene assigned.
- Succinate [extracellular space] <-> Succinate [periplasm]. Succinate diffusion extracellular to periplasm, no gene assigned.
- 3 H+ [periplasm] + Succinate [periplasm] -> 3 H+ [cytosol] + Succinate [cytosol]. Succintate transport via proton symport (3 H), periplasmatic, no gene assigned.
- H+ [periplasm] + Succinate [periplasm] <-> H+ [cytosol] + Succinate [cytosol]. succinate transport via proton symport, periplasmatic, no gene assigned.
- Taurine [extracellular space] <-> Taurine [periplasm]. Taurine diffusion extracellular to periplasm, no gene assigned.
- taurocholate [extracellular space] <-> taurocholate [periplasm]. Taurocholate diffusion extracellular to periplasm, no gene assigned.
- taurochenodeoxycholate [extracellular space] <-> taurochenodeoxycholate [periplasm]. taurochenodeoxycholate diffusion extracellular to periplasm, no gene assigned.
- Taurodeoxycholic acid [extracellular space] <-> Taurodeoxycholic acid [periplasm]. Taurodeoxycholic acid diffusion extracellular to periplasm, no gene assigned.
- Thiamin [extracellular space] <-> Thiamin [periplasm]. Thiamin diffusion extracellular to periplasm, no gene assigned.
- ATP [cytosol] + H2O [cytosol] + Thiamin [periplasm] -> ADP [cytosol] + H+ [cytosol] + phosphate [cytosol] + Thiamin [cytosol]. thiamine transport via ABC system, periplasmatic, no gene assigned.
- Trimethylamine N-oxide [extracellular space] <-> Trimethylamine N-oxide [periplasm]. Trimethylamine N-oxide diffusion extracellular to periplasm, no gene assigned.
- trimethylamine [extracellular space] <-> trimethylamine [periplasm]. trimethylamine diffusion extracellular to periplasm, no gene assigned.
- tetradecanoate (n-C14:0) [extracellular space] <-> tetradecanoate (n-C14:0) [periplasm]. tetradecanoate (n-C14:0) diffusion extracellular to periplasm, no gene assigned.
- H+ [periplasm] + tetradecanoate (n-C14:0) [periplasm] -> H+ [cytosol] + tetradecanoate (n-C14:0) [cytosol]. Tetradecanoate transport via proton symport, periplasmatic, no gene assigned.
- L-valine [extracellular space] <-> L-valine [periplasm]. L-valine diffusion extracellular to periplasm, no gene assigned.
- ATP [cytosol] + H2O [cytosol] + L-valine [periplasm] -> ADP [cytosol] + H+ [cytosol] + phosphate [cytosol] + L-valine [cytosol]. L-valine transport via ABC system, periplasmatic, no gene assigned.

Subsystem: Transport, periplasmatic